Arginine and proline metabolism in Dielma fastidiosa (metagenomic species pangenome msp_1264c)
Subsystem of Gut microbiome atlas model msp_1264c, a genome-scale metabolic model of Dielma fastidiosa (metagenomic species pangenome msp_1264c). It holds 4 reactions.
The model file names no subsystems; reactions are grouped by the subsystem or pathway that their identifiers have in BiGG, VMH, KEGG or MetaCyc, so a group may be only a fragment of its pathway.

reaction | equation | compartment | EC | gene rule | PMID
L-Ornithine carboxy-lyase | Ornithine + H+ => CO2 + Putrescine | cytosol | 4.1.1.17 | - | -
Creatinine amidohydrolase | H2O + Creatinine => Creatine | cytosol | 3.5.2.10 | - | -
rxn05124 | H2O + O2 + gamma-L-Glutamylputrescine => NH3 + H2O2 + gamma-glutamyl-gamma-butyraldehyde | cytosol | 1.4.3.- | - | -
L-Arginine,NADPH:oxygen oxidoreductase (nitric-oxide-forming) | 3 NADPH + 4 O2 + 2 L-Arginine + 3 H+ <=> 4 H2O + 3 NADP + 2 Citrulline + 2 NO | cytosol | 1.14.13.39 | - | -